Reactions with no subsystem in Limosilactobacillus reuteri (part 1 of 2)
Subsystem of Lactobacillus reuteri strain 105c (Tjmoutinho/Lactobacillus), a genome-scale metabolic model of Limosilactobacillus reuteri. It holds 272 reactions and 203 genes.

reaction | equation | compartment | EC | gene rule | PMID
palmitoyl-lipoteichoic acid synthesis (n=24), linked, glucose substituted | 24 UDP-glucose + Palmitoyllipoteichoic acid (n=24), linked, unsubstituted <-> 24 UDP + Palmitoyllipoteichoic acid (n=24), linked, glucose substituted | cytosol | 2.4.1.52 | 1598_._342_._peg_._1731 or 1598_._342_._peg_._1732 | -
DNA replication | -> DNA replication | cytosol | - | 1598_._342_._peg_._1007 and 1598_._342_._peg_._1013 and 1598_._342_._peg_._1457 and 1598_._342_._peg_._1560 and 1598_._342_._peg_._1575 and 1598_._342_._peg_._1672 and 1598_._342_._peg_._1674 and 1598_._342_._peg_._1675 and 1598_._342_._peg_._1678 and 1598_._342_._peg_._1679 and 1598_._342_._peg_._1981 and 1598_._342_._peg_._26 and 1598_._342_._peg_._31 and 1598_._342_._peg_._32 and 1598_._342_._peg_._41 and 1598_._342_._peg_._55 and 1598_._342_._peg_._58 and 1598_._342_._peg_._59 and 1598_._342_._peg_._971 | -
GramPositiveBiomass auto biomass | 41.2914 ATP + 0.00793966 NAD + 0.00793966 NADP + 0.00793966 CoA + 0.00793966 FAD + 0.00793966 Pyridoxal phosphate + 0.00793966 S-Adenosyl-L-methionine + 0.261005 L-Glutamate + 0.00793966 Heme + 0.00793966 Mn2+ + 0.409331 Glycine + 0.00793966 Zn2+ + 0.267561 L-Alanine + 0.0424026 GTP + 0.323695 L-Lysine + 0.148326 L-Aspartate + 0.00793966 GSH + 0.00793966 Sulfate + 0.193398 L-Arginine + 0.0261242 CTP + 0.261005 L-Glutamine + 0.216753 L-Serine + 0.00793966 TPP + 0.00793966 Cu2+ + 0.113498 L-Methionine + 0.0282247 UTP + 0.00793966 Ca2+ + 0.0544956 L-Tryptophan + 0.176189 L-Phenylalanine + 41.257 H+ + 0.11104 L-Tyrosine + 0.056954 L-Cysteine + 0.00793966 Tetrahydrofolate + 0.00793966 Cl- + 0.34746 L-Leucine + 0.0165506 dATP + 0.00793966 Putrescine + 0.0819482 L-Histidine + 0.161028 L-Proline + 0.148326 L-Asparagine + 0.00793966 Co2+ + 0.307716 L-Valine + 0.186842 L-Threonine + 0.00793966 Calomide + 0.00793966 10-Formyltetrahydrofolate + 0.00793966 K+ + 0.00793966 Riboflavin + 0.010326 dGTP + 0.00793966 Mg + 0.00793966 Spermidine + 0.270429 L-Isoleucine + 0.00793966 5-Methyltetrahydrofolate + 0.010326 dCTP + 0.0165506 TTP + 0.00793966 Siroheme + 0.00180606 Bactoprenyl diphosphate + 0.00793966 Fe2+ + 0.00793966 fe3 + 0.00180606 tcam + 0.00793966 ACP + 0.00793966 2-Demethylmenaquinone 8 + 0.00793966 Menaquinone 8 + 0.00858713 phosphatidylethanolamine dioctadecanoyl + 0.00858713 Phosphatidylglycerol dioctadecanoyl + 0.00793966 Ubiquinone-8 + 0.00180606 Peptidoglycan polymer (n subunits) + 0.00180606 glycerol teichoic acid (n=45), linked, unsubstituted + 0.00180606 glycerol teichoic acid (n=45), linked, D-ala substituted + 0.00180606 glycerol teichoic acid (n=45), linked, glucose substituted + 0.00858713 Diisoheptadecanoylphosphatidylethanolamine + 0.00858713 Dianteisoheptadecanoylphosphatidylethanolamine + 0.00858713 Diisoheptadecanoylphosphatidylglycerol + 0.00858713 Dianteisoheptadecanoylphosphatidylglycerol + 0.00180606 Stearoyllipoteichoic acid (n=24), linked, unsubstituted + 0.00180606 Isoheptadecanoyllipoteichoic acid (n=24), linked, unsubstituted + 0.00180606 Anteisoheptadecanoyllipoteichoic acid (n=24), linked, unsubstituted + 0.00180606 Stearoyllipoteichoic acid (n=24), linked, glucose substituted + 0.00180606 Isoheptadecanoyllipoteichoic acid (n=24), linked, glucose substituted + 0.00180606 Anteisoheptadecanoyllipoteichoic acid (n=24), linked, glucose substituted + 0.00180606 Stearoyllipoteichoic acid (n=24), linked, N-acetyl-D-glucosamine + 0.00180606 Isoheptadecanoyllipoteichoic acid (n=24), linked, N-acetyl-D-glucosamine + 0.00180606 Anteisoheptadecanoyllipoteichoic acid (n=24), linked, N-acetyl-D-glucosamine + 0.00180606 Stearoyllipoteichoic acid (n=24), linked, D-alanine substituted + 0.00180606 Isoheptadecanoyllipoteichoic acid (n=24), linked, D-alanine substituted + 0.00180606 Anteisoheptadecanoyllipoteichoic acid (n=24), linked, D-alanine substituted + 0.00858713 Stearoylcardiolipin (B. subtilis) + 0.00858713 Isoheptadecanoylcardiolipin (B. subtilis) + 0.00858713 Anteisoheptadecanoylcardiolipin (B. subtilis) + Protein biosynthesis + DNA replication + RNA transcription -> 45.354 H2O + 41.257 ADP + 41.2491 Phosphate + 0.184899 PPi + 0.00793966 Dimethylbenzimidazole + 0.00793966 Cobinamide + Biomass + 0.00793966 apo-ACP + 0.00722423 Peptidoglycan polymer (n-1 subunits) | cytosol | - | - | -
Peptidoglycan subunit synthesis | Undecaprenyl-diphospho-N-acetylmuramoyl--N-acetylglucosamine-L-ala-D-glu-meso-2-6-diaminopimeloyl-D-ala-D-ala + Peptidoglycan polymer (n-1 subunits) <-> Bactoprenyl diphosphate + Peptidoglycan polymer (n subunits) | cytosol | - | 1598_._342_._peg_._2072 or 1598_._342_._peg_._377 | -
Teichoic acid (unsubstituted) export | Prenol-45n teichoic acid + Peptidoglycan polymer (n-1 subunits) -> H+ + Undecaprenylphosphate + glycerol teichoic acid (n=45), linked, unsubstituted | cytosol | 3.6.3.40 | - | -
Teichoic acid (glucose substituted) export | Prenol-45n teichoic acid-glucose substituted + Peptidoglycan polymer (n-1 subunits) -> H+ + Undecaprenylphosphate + glycerol teichoic acid (n=45), linked, glucose substituted | cytosol | 3.6.3.40 | - | -
Teichoic acid (D-alanine substituted) export | Prenol-45n teichoic acid-alanine substituted + Peptidoglycan polymer (n-1 subunits) -> H+ + Undecaprenylphosphate + glycerol teichoic acid (n=45), linked, D-ala substituted | cytosol | 3.6.3.40 | - | -
aminopeptidase | H2O + gly-asp-L <-> Glycine + L-Aspartate | cytosol | 3.4.13.18 | 1598_._342_._peg_._1371 or 1598_._342_._peg_._1590 | -
Gly-Phe aminopeptidase | H2O + Gly-Phe <-> Glycine + L-Phenylalanine | cytosol | 3.4.11.2 | 1598_._342_._peg_._1371 or 1598_._342_._peg_._1590 | -
aminopeptidase | H2O + L-alanylglycine <-> Glycine + L-Alanine | cytosol | 3.4.13.18 | 1598_._342_._peg_._1371 or 1598_._342_._peg_._1590 | -
Gly-Try aminopeptidase | H2O + Gly-Tyr <-> Glycine + L-Tyrosine | cytosol | 3.4.11.2 | 1598_._342_._peg_._1371 or 1598_._342_._peg_._1590 | -
aminopeptidase | H2O + Gly-Gln <-> Glycine + L-Glutamine | cytosol | 3.4.13.18 | 1598_._342_._peg_._1371 or 1598_._342_._peg_._1590 | -
Gly-Cys aminopeptidase | H2O + Gly-Cys <-> Glycine + L-Cysteine | cytosol | 3.4.11.2 | 1598_._342_._peg_._1371 or 1598_._342_._peg_._1590 | -
methionyl aminopeptidase | H2O + gly-glu-L <-> L-Glutamate + Glycine | cytosol | - | 1598_._342_._peg_._1371 or 1598_._342_._peg_._1590 | -
10-Formyltetrahydrofolate:L-glutamate ligase (ADP-forming) | ATP + L-Glutamate + 10-Formyltetrahydrofolate -> ADP + Phosphate + H+ + 10-Formyl-THF-L-glutamate | cytosol | 6.3.2.12, 6.3.2.17 | (1598_._342_._peg_._172 or 1598_._342_._peg_._385) and (1598_._342_._peg_._172 or 1598_._342_._peg_._385) | -
methionyl aminopeptidase | H2O + ala-L-glu-L <-> L-Glutamate + L-Alanine | cytosol | - | 1598_._342_._peg_._1371 or 1598_._342_._peg_._1590 | -
4-Hydroxy-L-glutamate:2-oxoglutarate aminotransferase | 2-Oxoglutarate + 4-Hydroxy-L-glutamate <-> L-Glutamate + 4-Hydroxy-2-oxoglutarate | cytosol | 2.6.1.23 | 1598_._342_._peg_._1370 | -
ATP:L-glutamate 1-phosphotransferase | ATP + L-Glutamate + H+ <-> ADP + L-Glutamyl 1-phosphate | cytosol | 2.7.2.13 | 1598_._342_._peg_._298 | -
methionyl aminopeptidase | H2O + ala-L-Thr-L <-> L-Alanine + L-Threonine | cytosol | - | 1598_._342_._peg_._1371 or 1598_._342_._peg_._1590 | -
aminopeptidase | H2O + Ala-Gln <-> L-Alanine + L-Glutamine | cytosol | 3.4.13.18 | 1598_._342_._peg_._1371 or 1598_._342_._peg_._1590 | -
aminopeptidase | H2O + ala-L-asp-L <-> L-Alanine + L-Aspartate | cytosol | 3.4.13.18 | 1598_._342_._peg_._1371 or 1598_._342_._peg_._1590 | -
aminopeptidase | H2O + Ala-His <-> L-Alanine + L-Histidine | cytosol | 3.4.13.18 | 1598_._342_._peg_._1371 or 1598_._342_._peg_._1590 | -
methionyl aminopeptidase | H2O + H+ + met-L-ala-L <-> L-Alanine + L-Methionine | cytosol | - | 1598_._342_._peg_._1371 or 1598_._342_._peg_._1590 | -
aminopeptidase | H2O + Gly-Met <-> Glycine + L-Methionine | cytosol | 3.4.13.18 | 1598_._342_._peg_._1371 or 1598_._342_._peg_._1590 | -
Gly-Leu aminopeptidase | H2O + Gly-Leu <-> Glycine + L-Leucine | cytosol | 3.4.11.2 | 1598_._342_._peg_._1371 or 1598_._342_._peg_._1590 | -
Glycodeoxycholate amidohydrolase | H2O + Glycodeoxycholate <-> Glycine + Deoxycholate | cytosol | 3.5.1.24 | 1598_._342_._peg_._1460 or 1598_._342_._peg_._397 | -
methionyl aminopeptidase | H2O + gly-asn-L <-> Glycine + L-Asparagine | cytosol | - | 1598_._342_._peg_._1371 or 1598_._342_._peg_._1590 | -
Taurodeoxycholate amidohydrolase | H2O + Taurodeoxycholate <-> Taurine + Deoxycholate | cytosol | 3.5.1.24 | 1598_._342_._peg_._1460 or 1598_._342_._peg_._397 | -
thiazole phosphate synthesis | ATP + L-Tyrosine + L-Cysteine + 1-deoxy-D-xylulose5-phosphate -> H2O + CO2 + PPi + AMP + L-Alanine + 2 H+ + 4-Methyl-5--2-phosphoethyl-thiazole + 4-Hydroxy-benzylalcohol | cytosol | - | 1598_._342_._peg_._2021 | -
ATP:guanidinoethyyl-methyl-phosphate phosphotransferase | ATP + Guanidinoethyl methyl phosphate <-> ADP + H+ + N'-Phosphoguanidinoethyl methyl phosphate | cytosol | 2.7.3.7 | 1598_._342_._peg_._1018 | -
O-Succinylbenzoyl-CoA 1,4-dihydroxy-2-naphthoate-lyase | Succinylbenzoyl-CoA -> CoA + 1-4-Dihydroxy-2-naphthoate | cytosol | 4.1.3.36 | 1598_._342_._peg_._2108 | -
ATP:D-ribose-5-phosphate 1-phosphotransferase | ATP + H+ + ribose-5-phosphate <-> ADP + Ribose 1,5-bisphosphate | cytosol | 2.7.1.18 | 1598_._342_._peg_._231 | -
isopentadecanoyl-lipoteichoic acid synthesis (n=24), linked, glucose substituted | 24 UDP-glucose + Isopentadecanoyllipoteichoic acid (n=24), linked, unsubstituted <-> 24 UDP + Isopentadecanoyllipoteichoic acid (n=24), linked, glucose substituted | cytosol | 2.4.1.52 | 1598_._342_._peg_._1731 or 1598_._342_._peg_._1732 | -
rxn03463 | CMP-N-acetylneuraminate + GT1a <-> CMP + H+ + GQ1 | cytosol | 2.4.99.8 | 1598_._342_._peg_._1583 | -
Lactose galactohydrolase | H2O + LACT <-> D-Glucose + Galactose | cytosol | 3.2.1.108, 3.2.1.23 | 1598_._342_._peg_._98 or (1598_._342_._peg_._1075 or 1598_._342_._peg_._1077) or 1598_._342_._peg_._97 or (1598_._342_._peg_._1075 or 1598_._342_._peg_._1077) | -
Maltodextrin glucosidase (maltopentaose) | H2O + Maltopentaose <-> D-Glucose + Maltotetraose | cytosol | - | 1598_._342_._peg_._1729 | -
Maltodextrin glucosidase (maltohexaose) | H2O + Maltohexaose <-> D-Glucose + Maltopentaose | cytosol | - | 1598_._342_._peg_._1729 | -
Maltodextrin glucosidase (maltotetraose) | H2O + Maltotetraose <-> D-Glucose + Amylotriose | cytosol | - | 1598_._342_._peg_._1729 | -
D-glucose aldose-ketose-isomerase | D-Glucose <-> D-Fructose | cytosol | 5.3.1.5 | 1598_._342_._peg_._255 or 1598_._342_._peg_._265 | -
ATP:D-fructose 6-phosphotransferase | ATP + D-Fructose <-> ADP + H+ + D-fructose-6-phosphate | cytosol | 2.7.1.1, 2.7.1.4 | 1598_._342_._peg_._2084 | -
ITP:D-fructose-6-phosphate 1-phosphotransferase | ITP + D-fructose-6-phosphate <-> H+ + IDP + D-fructose-1,6-bisphosphate | cytosol | 2.7.1.11 | 1598_._342_._peg_._396 or 1598_._342_._peg_._574 | -
UTP:D-fructose-6-phosphate 1-phosphotransferase | UTP + D-fructose-6-phosphate <-> UDP + H+ + D-fructose-1,6-bisphosphate | cytosol | 2.7.1.11 | 1598_._342_._peg_._396 or 1598_._342_._peg_._574 | -
ADP:D-fructose-6-phosphate 1-phosphotransferase | ADP + D-fructose-6-phosphate <-> AMP + 2 H+ + D-fructose-1,6-bisphosphate | cytosol | 2.7.1.146 | 1598_._342_._peg_._281 or 1598_._342_._peg_._393 | -
CTP:D-fructose-6-phosphate 1-phosphotransferase | CTP + D-fructose-6-phosphate <-> H+ + CDP + D-fructose-1,6-bisphosphate | cytosol | 2.7.1.11 | 1598_._342_._peg_._396 or 1598_._342_._peg_._574 | -
D-glucose-6-phosphate aldose-ketose-isomerase | D-glucose-6-phosphate <-> D-fructose-6-phosphate | cytosol | 5.3.1.9 | 1598_._342_._peg_._265 | -
beta-D-fructose-2,6-bisphosphate 2-phosphohydrolase | H2O + D-Fructose 2,6-bisphosphate <-> Phosphate + 2 H+ + D-fructose-6-phosphate | cytosol | 3.1.3.46 | 1598_._342_._peg_._496 | -
Maltodextrin glucosidase (maltoheptaose) | H2O + Maltoheptaose <-> D-Glucose + Maltohexaose | cytosol | - | 1598_._342_._peg_._1729 | -
Gal-beta1->3GalNAc-beta1->4Gal-beta1->4Glc-beta1->1'Cer galactohydrolase | H2O + GA1 <-> Galactose + GA2 | cytosol | 3.2.1.23 | 1598_._342_._peg_._1075 or 1598_._342_._peg_._1077 | -
ATP:nucleoside-phosphate phosphotransferase | ATP + Nucleoside phosphate <-> ADP + NDP | cytosol | 2.7.4.4 | 1598_._342_._peg_._1578 or 1598_._342_._peg_._741 | -
myristoyl-lipoteichoic acid synthesis (n=24), unlinked, D-alanine substituted | 24 ATP + 24 D-Alanine + Myristoyllipoteichoic acid (n=24), linked, unsubstituted -> 24 PPi + 24 AMP + 50 H+ + Myristoyllipoteichoic acid (n=24), linked, D-alanine substituted | cytosol | - | 1598_._342_._peg_._1193 | -
L-Serine hydro-lyase (adding homocysteine) | L-Serine + Homocysteine <-> H2O + Cystathionine | cytosol | 4.2.1.22 | 1598_._342_._peg_._1915 or 1598_._342_._peg_._1915 | -
Methyltransferase | S-Adenosyl-L-methionine + Tetrahydropteroyltri-L-glutamate -> S-Adenosyl-homocysteine + H+ + 5-Methyltetrahydropteroyltri-L-glutamate | cytosol | 2.1.1.- | 1598_._342_._peg_._715 | -
S-Adenosyl-L-methionine:unsaturated-phospholipid methyltransferase (methenylating) | S-Adenosyl-L-methionine + Phospholipid olefinic fatty acid <-> S-Adenosyl-homocysteine + H+ + Phospholipid methylene fatty acid | cytosol | 2.1.1.16 | 1598_._342_._peg_._2163 | -
diacylglycerol kinase (n-C14:1) | ATP + 1,2-Diacyl-sn-glycerol ditetradec-7-enoyl <-> ADP + 1,2-ditetradec-7-enoyl-sn-glycerol 3-phosphate | cytosol | 2.7.1.107 | 1598_._342_._peg_._14 | -
CDP-diacylglycerol synthetase (n-C14:1) | CTP + 1,2-ditetradec-7-enoyl-sn-glycerol 3-phosphate <-> PPi + H+ + CDP-1,2-ditetradec-7-enoylglycerol | cytosol | 2.7.7.41 | 1598_._342_._peg_._453 | -
Phosphatidylglycerol synthase (n-C14:1) | Glycerol-3-phosphate + CDP-1,2-ditetradec-7-enoylglycerol <-> CMP + Phosphatidylglycerophosphate ditetradec-7-enoyl | cytosol | 2.7.8.5 | 1598_._342_._peg_._161 | -
anteisoheptadecanoyl-Diacylglycerol kinase | ATP + 1,2-Dianteisoheptadecanoyl-sn-glycerol <-> ADP + 1,2-dianteisoheptadecanoyl-sn-glycerol 3-phosphate | cytosol | 2.7.1.107 | 1598_._342_._peg_._14 | -
anteisoheptadecanoyl-phosphatidate cytidylyltransferase | CTP + 1,2-dianteisoheptadecanoyl-sn-glycerol 3-phosphate <-> PPi + H+ + CDP-1,2-dianteisoheptadecanoylglycerol | cytosol | 2.7.7.41 | 1598_._342_._peg_._453 | -
anteisoheptadecanoyl-CDPdiacylglycerol:sn-glycerol-3-phosphate 3-phosphatidyltransferase | Glycerol-3-phosphate + CDP-1,2-dianteisoheptadecanoylglycerol <-> CMP + Dianteisoheptadecanoylphosphatidylglycerophosphate | cytosol | 2.7.8.5 | 1598_._342_._peg_._161 | -
anteisoheptadecanoyl-Phosphatidylglycerophosphate phosphohydrolase | H2O + Dianteisoheptadecanoylphosphatidylglycerophosphate -> Phosphate + H+ + Dianteisoheptadecanoylphosphatidylglycerol | cytosol | 3.1.3.27 | - | -
anteisoheptadecanoyl-cardiolipin synthase | 2 Dianteisoheptadecanoylphosphatidylglycerol -> Glycerol + Anteisoheptadecanoylcardiolipin (B. subtilis) | cytosol | - | - | -
Glycerophosphodiester phosphodiesterase (Glycerophosphoglycerol) | H2O + Glycerophosphoglycerol <-> H+ + Glycerol-3-phosphate + Glycerol | cytosol | 3.1.4.46 | 1598_._342_._peg_._1747 | -
isopentadecanoyl-CDPdiacylglycerol:sn-glycerol-3-phosphate 3-phosphatidyltransferase | Glycerol-3-phosphate + CDP-1,2-diisopentadecanoylglycerol <-> CMP + Diisopentadecanoylphosphatidylglycerophosphate | cytosol | 2.7.8.5 | 1598_._342_._peg_._161 | -
anteisopentadecanoyl-CDPdiacylglycerol:sn-glycerol-3-phosphate 3-phosphatidyltransferase | Glycerol-3-phosphate + CDP-1,2-dianteisopentadecanoylglycerol <-> CMP + Dianteisopentadecanoylphosphatidylglycerophosphate | cytosol | 2.7.8.5 | 1598_._342_._peg_._161 | -
Phosphatidylglycerol synthase (n-C16:0) | Glycerol-3-phosphate + CDP-1,2-dihexadecanoylglycerol <-> CMP + Phosphatidylglycerophosphate dihexadecanoyl | cytosol | 2.7.8.5 | 1598_._342_._peg_._161 | -
Phosphatidylglycerol synthase (n-C18:1) | Glycerol-3-phosphate + CDP-1,2-dioctadec-11-enoylglycerol <-> CMP + Phosphatidylglycerophosphate dioctadec-11-enoyl | cytosol | 2.7.8.5 | 1598_._342_._peg_._161 | -
isohexadecanoyl-CDPdiacylglycerol:sn-glycerol-3-phosphate 3-phosphatidyltransferase | Glycerol-3-phosphate + CDP-1,2-diisohexadecanoylglycerol <-> CMP + Diisohexadecanoylphosphatidylglycerophosphate | cytosol | 2.7.8.5 | 1598_._342_._peg_._161 | -
Phosphatidylglycerol synthase (n-C18:0) | Glycerol-3-phosphate + CDP-1,2-dioctadecanoylglycerol <-> CMP + Phosphatidylglycerophosphate dioctadecanoyl | cytosol | 2.7.8.5 | 1598_._342_._peg_._161 | -
Phosphatidylglycerol synthase (n-C14:0) | Glycerol-3-phosphate + CDP-1,2-ditetradecanoylglycerol <-> CMP + Phosphatidylglycerophosphate ditetradecanoyl | cytosol | 2.7.8.5 | 1598_._342_._peg_._161 | -
isoheptadecanoyl-CDPdiacylglycerol:sn-glycerol-3-phosphate 3-phosphatidyltransferase | Glycerol-3-phosphate + CDP-1,2-diisoheptadecanoylglycerol <-> CMP + Diisoheptadecanoylphosphatidylglycerophosphate | cytosol | 2.7.8.5 | 1598_._342_._peg_._161 | -
isoheptadecanoyl-Phosphatidylglycerophosphate phosphohydrolase | H2O + Diisoheptadecanoylphosphatidylglycerophosphate -> Phosphate + H+ + Diisoheptadecanoylphosphatidylglycerol | cytosol | 3.1.3.27 | - | -
isoheptadecanoyl-cardiolipin synthase | 2 Diisoheptadecanoylphosphatidylglycerol -> Glycerol + Isoheptadecanoylcardiolipin (B. subtilis) | cytosol | - | - | -
isotetradecanoyl-CDPdiacylglycerol:sn-glycerol-3-phosphate 3-phosphatidyltransferase | Glycerol-3-phosphate + CDP-1,2-diisotetradecanoylglycerol <-> CMP + Diisotetradecanoylphosphatidylglycerophosphate | cytosol | 2.7.8.5 | 1598_._342_._peg_._161 | -
Phosphatidylglycerol synthase (n-C12:0) | Glycerol-3-phosphate + CDP-1,2-didodecanoylglycerol <-> CMP + Phosphatidylglycerophosphate didodecanoyl | cytosol | 2.7.8.5 | 1598_._342_._peg_._161 | -
Phosphatidylglycerol synthase (n-C16:1) | Glycerol-3-phosphate + CDP-1,2-dihexadec-9-enoylglycerol <-> CMP + Phosphatidylglycerophosphate dihexadec-9-enoyl | cytosol | 2.7.8.5 | 1598_._342_._peg_._161 | -
isoheptadecanoyl-glycerol-3-phosphate O-acyltransferase | Glycerol-3-phosphate + fa11coa -> CoA + 1-isoheptadecanoyl-sn-glycerol 3-phosphate | cytosol | 2.3.1.15 | - | -
isoheptadecanoyl-1-acylglycerol-3-phosphate O-acyltransferase | fa11coa + 1-isoheptadecanoyl-sn-glycerol 3-phosphate -> CoA + H+ + 1,2-diisoheptadecanoyl-sn-glycerol 3-phosphate | cytosol | 2.3.1.51 | - | -
isoheptadecanoyl-Diacylglycerol kinase | ATP + 1,2-Diisoheptadecanoyl-sn-glycerol <-> ADP + 1,2-diisoheptadecanoyl-sn-glycerol 3-phosphate | cytosol | 2.7.1.107 | 1598_._342_._peg_._14 | -
isoheptadecanoyl-phosphatidate cytidylyltransferase | CTP + 1,2-diisoheptadecanoyl-sn-glycerol 3-phosphate <-> PPi + H+ + CDP-1,2-diisoheptadecanoylglycerol | cytosol | 2.7.7.41 | 1598_._342_._peg_._453 | -
isoheptadecanoyl-CDPdiacylglycerol-serine O-phosphatidyltransferase | L-Serine + CDP-1,2-diisoheptadecanoylglycerol -> CMP + 2 H+ + Diisoheptadecanoylphosphatidylserine | cytosol | 2.7.8.8 | - | -
isoheptadecanoyl-phosphatidylserine decarboxylase | 2 H+ + Diisoheptadecanoylphosphatidylserine -> CO2 + Diisoheptadecanoylphosphatidylethanolamine | cytosol | 4.1.1.65 | - | -
anteisoheptadecanoyl-glycerol-3-phosphate O-acyltransferase | Glycerol-3-phosphate + fa12coa -> CoA + 1-anteisoheptadecanoyl-sn-glycerol 3-phosphate | cytosol | 2.3.1.15 | - | -
anteisoheptadecanoyl-1-acylglycerol-3-phosphate O-acyltransferase | fa12coa + 1-anteisoheptadecanoyl-sn-glycerol 3-phosphate -> CoA + H+ + 1,2-dianteisoheptadecanoyl-sn-glycerol 3-phosphate | cytosol | 2.3.1.51 | - | -
Lysophospholipase L2 (2-acylglycerophosphotidate, n-C18:0) | 2 H+ + Glycerol-3-phosphate + ocdca -> H2O + 2-octadecanoyl-sn-glycerol 3-phosphate | cytosol | 3.1.1.5 | - | -
Phospholipase A1 (phosphatidate, n-C18:0) (periplasm) | H+ + ocdca + 2-octadecanoyl-sn-glycerol 3-phosphate -> H2O + 1,2-dioctadecanoyl-sn-glycerol 3-phosphate | cytosol | 3.1.1.32 | - | -
CDP-diacylglycerol synthetase (n-C18:0) | CTP + 1,2-dioctadecanoyl-sn-glycerol 3-phosphate <-> PPi + H+ + CDP-1,2-dioctadecanoylglycerol | cytosol | 2.7.7.41 | 1598_._342_._peg_._453 | -
diacylglycerol kinase (n-C18:0) | ATP + 1,2-Diacyl-sn-glycerol dioctadecanoyl <-> ADP + 1,2-dioctadecanoyl-sn-glycerol 3-phosphate | cytosol | 2.7.1.107 | 1598_._342_._peg_._14 | -
anteisoheptadecanoyl-CDPdiacylglycerol-serine O-phosphatidyltransferase | L-Serine + CDP-1,2-dianteisoheptadecanoylglycerol -> CMP + 2 H+ + Dianteisoheptadecanoylphosphatidylserine | cytosol | 2.7.8.8 | - | -
anteisoheptadecanoyl-phosphatidylserine decarboxylase | 2 H+ + Dianteisoheptadecanoylphosphatidylserine -> CO2 + Dianteisoheptadecanoylphosphatidylethanolamine | cytosol | 4.1.1.65 | - | -
O3-acetyl-L-serine:thiosulfate 2-amino-2-carboxyethyltransferase (reducing, L-cysteine-forming) | H2S2O3 + O-Acetyl-L-serine + trdrd -> Acetate + H+ + Sulfite + L-Cysteine + trdox | cytosol | 2.5.1.47, 2.5.1.49 | 1598_._342_._peg_._830 | -
quinone reductase | NADH + H+ + 2-Demethylmenaquinone 8 -> NAD + 2-Demethylmenaquinol 8 | cytosol | 1.6.5.2, 1.6.5.3 | 1598_._342_._peg_._173 | -
rxn03185 | CMP-N-acetylneuraminate + GD1a <-> CMP + H+ + GT1b | cytosol | 2.4.99.8 | 1598_._342_._peg_._1583 | -
rxn02687 | NAD + (R)-Mandelate <-> NADH + H+ + Benzoylformate | cytosol | 1.1.1.379, 1.2.1.- | 1598_._342_._peg_._2006 | -
2-Aryl-2-methylmalonate carboxy-lyase | H+ + 2-Aryl-2-methylmalonate <-> CO2 + 2-Arylpropionate | cytosol | 4.1.1.76 | 1598_._342_._peg_._189 | -
ATP:sedoheptulose 1-phosphotransferase | ATP + Volemulose <-> ADP + Sedoheptulose 1-phosphate | cytosol | 2.7.1.3 | 1598_._342_._peg_._723 | -
reduced-riboflavin:NAD+ oxidoreductase | NADH + 2 H+ + Riboflavin <-> NAD + Reduced riboflavin | cytosol | 1.5.1.30, 1.5.1.41 | 1598_._342_._peg_._1586 or 1598_._342_._peg_._712 or 1598_._342_._peg_._713 | -
2-Acetolactate carboxy-lyase | H+ + ALCTT -> CO2 + ACTN | cytosol | 4.1.1.5 | 1598_._342_._peg_._628 | -
NAD kinase (dTTP) | NAD + TTP <-> NADP + H+ + dTDP | cytosol | 2.7.1.23 | 1598_._342_._peg_._1065 | -
methionyl aminopeptidase | H2O + gly-pro-L -> Glycine + L-Proline | cytosol | - | 1598_._342_._peg_._1371 or 1598_._342_._peg_._1590 | -
lactate oxidation | L-Lactate + Ubiquinone-8 -> Pyruvate + Ubiquinol-8 | cytosol | 1.1.2.3 | 1598_._342_._peg_._1135 or 1598_._342_._peg_._1380 or 1598_._342_._peg_._2085 or 1598_._342_._peg_._380 or 1598_._342_._peg_._473 | -
2-Acetolactate pyruvate-lyase (carboxylating) | TPP + ALCTT <-> Pyruvate + 2-Hydroxyethyl-ThPP | cytosol | 2.2.1.6 | 1598_._342_._peg_._629 | -
isopentadecanoyl-Diacylglycerol kinase | ATP + 1,2-Diisopentadecanoyl-sn-glycerol <-> ADP + 1,2-diisopentadecanoyl-sn-glycerol 3-phosphate | cytosol | 2.7.1.107 | 1598_._342_._peg_._14 | -
isopentadecanoyl-phosphatidate cytidylyltransferase | CTP + 1,2-diisopentadecanoyl-sn-glycerol 3-phosphate <-> PPi + H+ + CDP-1,2-diisopentadecanoylglycerol | cytosol | 2.7.7.41 | 1598_._342_._peg_._453 | -
Biuret amidohydrolase | H2O + H+ + Biuret <-> CO2 + NH3 + Urea | cytosol | 3.5.1.84 | 1598_._342_._peg_._1997 or 1598_._342_._peg_._2194 | -
diacylglycerol kinase (n-C18:1) | ATP + 1,2-Diacyl-sn-glycerol dioctadec-11-enoyl <-> ADP + 1,2-dioctadec-11-enoyl-sn-glycerol 3-phosphate | cytosol | 2.7.1.107 | 1598_._342_._peg_._14 | -
CDP-diacylglycerol synthetase (n-C18:1) | CTP + 1,2-dioctadec-11-enoyl-sn-glycerol 3-phosphate <-> PPi + H+ + CDP-1,2-dioctadec-11-enoylglycerol | cytosol | 2.7.7.41 | 1598_._342_._peg_._453 | -
diacylglycerol kinase (n-C16:0) | ATP + 1,2-Diacyl-sn-glycerol dihexadecanoyl <-> ADP + 1,2-dihexadecanoyl-sn-glycerol 3-phosphate | cytosol | 2.7.1.107 | 1598_._342_._peg_._14 | -
CDP-diacylglycerol synthetase (n-C16:0) | CTP + 1,2-dihexadecanoyl-sn-glycerol 3-phosphate <-> PPi + H+ + CDP-1,2-dihexadecanoylglycerol | cytosol | 2.7.7.41 | 1598_._342_._peg_._453 | -
isopentadecanoyl-lipoteichoic acid synthesis (n=24), unlinked, D-alanine substituted | 24 ATP + 24 D-Alanine + Isopentadecanoyllipoteichoic acid (n=24), linked, unsubstituted -> 24 PPi + 24 AMP + 48 H+ + Isopentadecanoyllipoteichoic acid (n=24), linked, D-alanine substituted | cytosol | - | 1598_._342_._peg_._1193 | -
14-methyl-trans-pentadec-2-enoyl-ACP:NAD+ oxidoreductase (A-specific) | NADH + H+ + 14-methyl-trans-pentadec-2-enoyl-ACP -> NAD + 14-methyl-pentadecanoyl-ACP | cytosol | 1.3.1.0 | 1598_._342_._peg_._407 or 1598_._342_._peg_._408 | -
Undecaprenyl-diphospho-N-acetylmuramoyl-(N-acetylglucosamine)- | ATP + NH3 + Undecaprenyl-diphospho-N-acetylmuramoyl-(N-acetylglucosamine)-L-alanyl-D-glutamyl-L-lysyl-D-alanyl-D-alanine -> ADP + Phosphate + H+ + Undecaprenyl-diphospho-N-acetylmuramoyl-(N-acetylglucosamine)-L-alanyl-D-glutaminyl-L-lysyl-D-alanyl-D-alanine | cytosol | 6.3.1.2 | 1598_._342_._peg_._2172 | -
10-methyl-trans-undec-2-enoyl-ACP:NAD+ oxidoreductase (A-specific) | NADH + H+ + 10-methyl-trans-undec-2-enoyl-ACP -> NAD + 10-methyl-undecanoyl-ACP | cytosol | 1.3.1.0 | 1598_._342_._peg_._407 or 1598_._342_._peg_._408 | -
10-methyl-undecanoyl-ACP:malonyl-[acyl-carrier-protein] C-acyltransferase (decarboxylating) | Malonyl-acyl-carrierprotein- + 10-methyl-undecanoyl-ACP -> CO2 + ACP + 12-methyl-3-oxo-tridecanoyl-ACP | cytosol | 2.3.1.0 | 1598_._342_._peg_._417 or 1598_._342_._peg_._418 | -
Fatty acid biosynthesis (n-C18:0) | 8 H2O + 16 NADP + 7 CO2 + 7 ACP + Octadecanoyl-ACP -> 16 NADPH + 15 H+ + Acetoacetyl-ACP + 7 Malonyl-acyl-carrierprotein- | cytosol | - | - | -
7-methyl-octanoyl-ACP:malonyl-[acyl-carrier-protein] C-acyltransferase (decarboxylating) | Malonyl-acyl-carrierprotein- + 7-methyl-octanoyl-ACP -> CO2 + ACP + 9-methyl-3-oxo-decanoyl-ACP | cytosol | 2.3.1.0 | 1598_._342_._peg_._417 or 1598_._342_._peg_._418 | -
2-methylbutanoyl-CoA:[acyl-carrier-protein] transferase | 2-Methylbutyryl-CoA + ACP -> CoA + H+ + 2-methylbutyryl-ACP | cytosol | 2.3.1.0 | - | -
4-methyl-3-oxo-hexanoyl-ACP:malonyl-[acyl-carrier-protein] C-acyltransferase (decarboxylating) | Malonyl-acyl-carrierprotein- + 2-methylbutyryl-ACP -> CO2 + ACP + 4-methyl-3-oxo-hexanoyl-ACP | cytosol | 2.3.1.0 | 1598_._342_._peg_._417 or 1598_._342_._peg_._418 | -
3-methylbutanoyl-CoA:[acyl-carrier-protein] transferase | Isovaleryl-CoA + ACP -> CoA + H+ + isovaleryl-ACP | cytosol | 2.3.1.0 | - | -
3-methylbutanoyl-ACP:malonyl-[acyl-carrier-protein] C-acyltransferase (decarboxylating) | Malonyl-acyl-carrierprotein- + isovaleryl-ACP -> CO2 + ACP + 5-methyl-3-oxo-hexanoyl-ACP | cytosol | 2.3.1.0 | 1598_._342_._peg_._417 or 1598_._342_._peg_._418 | -
5-methyl-3-oxo-hexanoyl-ACP:NADP+ oxidoreductase | NADPH + H+ + 5-methyl-3-oxo-hexanoyl-ACP -> NADP + 5-methyl-3-hydroxy-hexanoyl-ACP | cytosol | 1.1.1.0 | - | -
5-methyl-3-hydroxy-hexanoyl-ACP hydro-lyase | 5-methyl-3-hydroxy-hexanoyl-ACP -> H2O + 5-methyl-trans-hex-2-enoyl-ACP | cytosol | 4.2.1.0 | - | -
5-methyl-trans-hex-2-enoyl-ACP:NAD+ oxidoreductase (A-specific) | NADH + H+ + 5-methyl-trans-hex-2-enoyl-ACP -> NAD + 5-methyl-hexanoyl-ACP | cytosol | 1.3.1.0 | 1598_._342_._peg_._407 or 1598_._342_._peg_._408 | -
5-methyl-hexanoyl-ACP:malonyl-[acyl-carrier-protein] C-acyltransferase (decarboxylating) | Malonyl-acyl-carrierprotein- + 5-methyl-hexanoyl-ACP -> CO2 + ACP + 7-methyl-3-oxo-octanoyl-ACP | cytosol | 2.3.1.0 | 1598_._342_._peg_._417 or 1598_._342_._peg_._418 | -
7-methyl-3-oxo-octanoyl-ACP:NADP+ oxidoreductase | NADPH + H+ + 7-methyl-3-oxo-octanoyl-ACP -> NADP + 7-methyl-3-hydroxy-octanoyl-ACP | cytosol | 1.1.1.0 | - | -
7-methyl-3-hydroxy-octanoyl-ACP hydro-lyase | 7-methyl-3-hydroxy-octanoyl-ACP -> H2O + 7-methyl-trans-oct-2-enoyl-ACP | cytosol | 4.2.1.0 | - | -
7-methyl-trans-oct-2-enoyl-ACP:NAD+ oxidoreductase (A-specific) | NADH + H+ + 7-methyl-trans-oct-2-enoyl-ACP -> NAD + 7-methyl-octanoyl-ACP | cytosol | 1.3.1.0 | 1598_._342_._peg_._407 or 1598_._342_._peg_._408 | -
4-methyl-3-oxo-hexanoyl-ACP:NADP+ oxidoreductase | NADPH + H+ + 4-methyl-3-oxo-hexanoyl-ACP -> NADP + 4-methyl-3-hydroxy-hexanoyl-ACP | cytosol | 1.1.1.0 | - | -
4-methyl-3-hydroxy-hexanoyl-ACP hydro-lyase | 4-methyl-3-hydroxy-hexanoyl-ACP -> H2O + 4-methyl-trans-hex-2-enoyl-ACP | cytosol | 4.2.1.0 | - | -
4-methyl-trans-hex-2-enoyl-ACP:NAD+ oxidoreductase (A-specific) | NADH + H+ + 4-methyl-trans-hex-2-enoyl-ACP -> NAD + 4-methyl-hexanoyl-ACP | cytosol | 1.3.1.0 | 1598_._342_._peg_._407 or 1598_._342_._peg_._408 | -
4-methyl-hexanoyl-ACP:malonyl-[acyl-carrier-protein] C-acyltransferase (decarboxylating) | Malonyl-acyl-carrierprotein- + 4-methyl-hexanoyl-ACP -> CO2 + ACP + 6-methyl-3-oxo-octanoyl-ACP | cytosol | 2.3.1.0 | 1598_._342_._peg_._417 or 1598_._342_._peg_._418 | -
6-methyl-3-oxo-octanoyl-ACP:NADP+ oxidoreductase | NADPH + H+ + 6-methyl-3-oxo-octanoyl-ACP -> NADP + 6-methyl-3-hydroxy-octanoyl-ACP | cytosol | 1.1.1.0 | - | -
6-methyl-3-hydroxy-octanoyl-ACP hydro-lyase | 6-methyl-3-hydroxy-octanoyl-ACP -> H2O + 6-methyl-trans-oct-2-enoyl-ACP | cytosol | 4.2.1.0 | - | -
6-methyl-trans-oct-2-enoyl-ACP:NAD+ oxidoreductase (A-specific) | NADH + H+ + 6-methyl-trans-oct-2-enoyl-ACP -> NAD + 6-methyl-octanoyl-ACP | cytosol | 1.3.1.0 | 1598_._342_._peg_._407 or 1598_._342_._peg_._408 | -
6-methyl-octanoyl-ACP:malonyl-[acyl-carrier-protein] C-acyltransferase (decarboxylating) | Malonyl-acyl-carrierprotein- + 6-methyl-octanoyl-ACP -> CO2 + ACP + 8-methyl-3-oxo-decanoyl-ACP | cytosol | 2.3.1.0 | 1598_._342_._peg_._417 or 1598_._342_._peg_._418 | -
8-methyl-3-oxo-decanoyl-ACP:NADP+ oxidoreductase | NADPH + H+ + 8-methyl-3-oxo-decanoyl-ACP -> NADP + 8-methyl-3-hydroxy-decanoyl-ACP | cytosol | 1.1.1.0 | - | -
8-methyl-3-hydroxy-decanoyl-ACP hydro-lyase | 8-methyl-3-hydroxy-decanoyl-ACP -> H2O + 8-methyl-trans-dec-2-enoyl-ACP | cytosol | 4.2.1.0 | - | -
8-methyl-trans-dec-2-enoyl-ACP:NAD+ oxidoreductase (A-specific) | NADH + H+ + 8-methyl-trans-dec-2-enoyl-ACP -> NAD + 8-methyl-decanoyl-ACP | cytosol | 1.3.1.0 | 1598_._342_._peg_._407 or 1598_._342_._peg_._408 | -
8-methyl-decanoyl-ACP:malonyl-[acyl-carrier-protein] C-acyltransferase (decarboxylating) | Malonyl-acyl-carrierprotein- + 8-methyl-decanoyl-ACP -> CO2 + ACP + 10-methyl-3-oxo-dodecanoyl-ACP | cytosol | 2.3.1.0 | 1598_._342_._peg_._417 or 1598_._342_._peg_._418 | -